Peptide metabolism in Enterococcus faecalis B2211
Subsystem of AGORA2 Enterococcus faecalis B2211, a genome-scale metabolic model of Enterococcus faecalis B2211, version 2.01. It holds 18 reactions and 2 genes.

- L-alanyl-L-aspartate + H2O <-> L-alanine + L-aspartate in the cytosol. Hydrolysis of L-alanyl-L-aspartate (EC 3.4.11.23), encoded by SOC_RS13920 or SOC_RS07945.
- L-alanyl-L-glutamine + H2O <-> L-alanine + L-glutamine in the cytosol. Hydrolysis of L-alanyl-L-glutamine (EC 3.4.11.23), encoded by SOC_RS13920 or SOC_RS07945.
- L-alanyl-L-glutamate + H2O <-> L-alanine + L-glutamate in the cytosol. Hydrolysis of L-alanyl-L-glutamate (EC 3.4.11.23), encoded by SOC_RS13920 or SOC_RS07945.
- L-alanylglycine + H2O <-> L-alanine + Glycine in the cytosol. Hydrolysis of L-alanylglycine (EC 3.4.11.23), encoded by SOC_RS13920 or SOC_RS07945.
- L-alanyl-L-histidine + H2O <-> L-alanine + L-histidine in the cytosol. Hydrolysis of L-alanyl-L-histidine (EC 3.4.11.23), encoded by SOC_RS13920 or SOC_RS07945.
- L-alanyl-L-leucine + H2O <-> L-alanine + L-leucine in the cytosol. Hydrolysis of L-alanyl-L-leucine (EC 3.4.11.23), encoded by SOC_RS13920 or SOC_RS07945.
- L-alanyl-L-threonine + H2O <-> L-alanine + L-threonine in the cytosol. Hydrolysis of L-alanyl-L-threonine (EC 3.4.11.23), encoded by SOC_RS13920 or SOC_RS07945.
- H2O + L-methionyl-L-alanine <-> L-alanine + L-methionine in the cytosol. Hydrolysis of L-methionyl-L-alanine (EC 3.4.11.23), encoded by SOC_RS13920 or SOC_RS07945.
- Glycyl-L-methionine + H2O <-> Glycine + L-methionine in the cytosol. Hydrolysis of Glycyl-L-methionine (EC 3.4.11.23), encoded by SOC_RS13920 or SOC_RS07945.
- Glycyl-L-asparagine + H2O <-> L-asparagine + Glycine in the cytosol. Hydrolysis of Glycyl-L-asparagine (EC 3.4.11.23), encoded by SOC_RS13920 or SOC_RS07945.
- Glycyl-L-aspartate + H2O <-> L-aspartate + Glycine in the cytosol. Hydrolysis of Glycyl-L-aspartate (EC 3.4.11.23), encoded by SOC_RS13920 or SOC_RS07945.
- Glycyl-L-glutamine + H2O <-> L-glutamine + Glycine in the cytosol. Hydrolysis of Glycyl-L-glutamine (EC 3.4.11.23), encoded by SOC_RS13920 or SOC_RS07945.
- Glycyl-L-glutamate + H2O <-> L-glutamate + Glycine in the cytosol. Hydrolysis of Glycyl-L-glutamate (EC 3.4.11.23), encoded by SOC_RS13920 or SOC_RS07945.
- Glycylleucine + H2O <-> Glycine + L-leucine in the cytosol. Hydrolysis of Glycylleucine (EC 3.4.11.2), encoded by SOC_RS13920 or SOC_RS07945.
- Glycylphenylalanine + H2O <-> Glycine + L-phenylalanine in the cytosol. Hydrolysis of Glycylphenylalanine (EC 3.4.11.2), encoded by SOC_RS13920 or SOC_RS07945.
- Glycylproline + H2O <-> Glycine + L-proline in the cytosol. Hydrolysis of Prolylglycine (EC 3.4.13.18), encoded by SOC_RS13920 or SOC_RS07945.
- Glycyl-L-tyrosine + H2O <-> Glycine + L-tyrosine in the cytosol. Hydrolysis of Glycyl-L-tyrosine (EC 3.4.11.23), encoded by SOC_RS13920 or SOC_RS07945.
- Gly-Cys + H2O -> L-cysteine + Glycine in the cytosol. Gly-Cys aminopeptidase, encoded by SOC_RS13920 or SOC_RS07945.